# Caprolactam degradation - Vibrio cholerae O1 El Tor MS6
KEGG pathway vcs00930
Organism: Vibrio cholerae O1 El Tor MS6 (Prokaryotes > Bacteria > other Gammaproteobacteria > Vibrio)
Derived from the reference map by orthology, which does not show that the pathway is active here.
Class: Metabolism > Xenobiotics biodegradation and metabolism

## Reactions
* 5-Carboxy-2-pentenoyl-CoA => (3S)-3-Hydroxyadipyl-CoA. 5-Carboxy-2-pentenoyl-CoA + H2O <=> (3S)-3-Hydroxyadipyl-CoA (R06942, EC 4.2.1.17). Catalysed by 3-hydroxyacyl-CoA dehydrogenase / enoyl-CoA hydratase / 3-hydroxybutyryl-CoA epimerase: MS6_0839; 3-hydroxyacyl-CoA dehydrogenase / enoyl-CoA hydratase / 3-hydroxybutyryl-CoA epimerase / enoyl-CoA isomerase: MS6_0027.
* (3S)-3-Hydroxyadipyl-CoA => 3-Oxoadipyl-CoA. (3S)-3-Hydroxyadipyl-CoA + NAD+ <=> 3-Oxoadipyl-CoA + NADH + H+ (R06941, EC 1.1.1.35). Catalysed by 3-hydroxyacyl-CoA dehydrogenase / enoyl-CoA hydratase / 3-hydroxybutyryl-CoA epimerase: MS6_0839; 3-hydroxyacyl-CoA dehydrogenase / enoyl-CoA hydratase / 3-hydroxybutyryl-CoA epimerase / enoyl-CoA isomerase: MS6_0027.
